One subsystem of Andres (Talon-Jost/SynCom), a genome-scale metabolic model of an organism or community that the file does not name: 10 reactions and 15 genes.

- Pyruvate + NAD + CoA => CO2 + NADH + Acetyl-CoA in the cytosol. pyruvate:NAD+ 2-oxidoreductase (CoA-acetylating) (EC 1.2.4.1), encoded by ((gnl_DSMZ_unitig_0_quiver_consensus_2559706_2558714 or gnl_DSMZ_unitig_0_quiver_consensus_2608301_2609287) and gnl_DSMZ_unitig_0_quiver_consensus_2607208_2608167) or gnl_DSMZ_unitig_0_quiver_consensus_1889834_1891267 or gnl_DSMZ_unitig_0_quiver_consensus_2557396_2556020 or gnl_DSMZ_unitig_0_quiver_consensus_2558710_2557415 or gnl_DSMZ_unitig_0_quiver_consensus_2609314_2610393 or gnl_DSMZ_unitig_0_quiver_consensus_334214_335647 or gnl_DSMZ_unitig_0_quiver_consensus_3957172_3955823.
- NAD + Glycine + Tetrahydrofolate => CO2 + NH3 + NADH + 5-10-Methylenetetrahydrofolate in the cytosol. glycine synthase (EC 1.4.4.2), encoded by (gnl_DSMZ_unitig_0_quiver_consensus_5306498_5309332 and gnl_DSMZ_unitig_0_quiver_consensus_6724955_6722085) or gnl_DSMZ_unitig_0_quiver_consensus_1889834_1891267 or gnl_DSMZ_unitig_0_quiver_consensus_2557396_2556020 or gnl_DSMZ_unitig_0_quiver_consensus_334214_335647 or gnl_DSMZ_unitig_0_quiver_consensus_3957172_3955823 or gnl_DSMZ_unitig_0_quiver_consensus_5310882_5311973 or gnl_DSMZ_unitig_0_quiver_consensus_6727847_6726768.
- NAD + Dihydrolipoamide <=> H+ + NADH + Lipoamide in the cytosol. Dihydrolipoamide:NAD+ oxidoreductase (EC 1.8.1.4, 1.6.4.3), encoded by gnl_DSMZ_unitig_0_quiver_consensus_1889834_1891267 or gnl_DSMZ_unitig_0_quiver_consensus_2557396_2556020 or gnl_DSMZ_unitig_0_quiver_consensus_334214_335647 or gnl_DSMZ_unitig_0_quiver_consensus_3957172_3955823.
- H+ + NAD + CoA + 2-Oxoadipate => CO2 + NADH + Glutaryl-CoA in the cytosol. 2-oxoadipate dehydrogenase complex (EC 1.2.4.2), encoded by gnl_DSMZ_unitig_0_quiver_consensus_1885641_1888469 or gnl_DSMZ_unitig_0_quiver_consensus_1888515_1889729 or gnl_DSMZ_unitig_0_quiver_consensus_1889834_1891267 or gnl_DSMZ_unitig_0_quiver_consensus_2557396_2556020 or gnl_DSMZ_unitig_0_quiver_consensus_334214_335647 or gnl_DSMZ_unitig_0_quiver_consensus_3957172_3955823.
- H2O + 5-10-Methenyltetrahydrofolate <=> H+ + 5-Formyltetrahydrofolate in the cytosol. S-Aminomethyldihydrolipoylprotein:(6S)-tetrahydrofolate aminomethyltransferase (ammonia-forming) (EC 2.1.2.10), encoded by gnl_DSMZ_unitig_0_quiver_consensus_5310882_5311973 or gnl_DSMZ_unitig_0_quiver_consensus_6727847_6726768.
- NAD + 2-Oxoglutarate + CoA => CO2 + NADH + Succinyl-CoA in the cytosol. 2-Oxoglutarate dehydrogenase complex (EC 1.2.4.2), encoded by gnl_DSMZ_unitig_0_quiver_consensus_1885641_1888469 or gnl_DSMZ_unitig_0_quiver_consensus_1888515_1889729 or gnl_DSMZ_unitig_0_quiver_consensus_1889834_1891267 or gnl_DSMZ_unitig_0_quiver_consensus_2557396_2556020 or gnl_DSMZ_unitig_0_quiver_consensus_334214_335647 or gnl_DSMZ_unitig_0_quiver_consensus_3957172_3955823.
- NAD + Dihydrolipoamide-E <=> H+ + NADH + Enzyme N6-(lipoyl)lysine in the cytosol. enzyme N6-(dihydrolipoyl)lysine:NAD+ oxidoreductase (EC 1.8.1.4, 1.6.4.3), encoded by gnl_DSMZ_unitig_0_quiver_consensus_1889834_1891267 or gnl_DSMZ_unitig_0_quiver_consensus_2557396_2556020 or gnl_DSMZ_unitig_0_quiver_consensus_334214_335647 or gnl_DSMZ_unitig_0_quiver_consensus_3957172_3955823.
- H+ + Glycine + Lipoylprotein <=> CO2 + S-Aminomethyldihydrolipoylprotein in the cytosol. glycine:lipoylprotein oxidoreductase (decarboxylating and acceptor-aminomethylating) (EC 1.4.4.2), encoded by gnl_DSMZ_unitig_0_quiver_consensus_5306498_5309332 and gnl_DSMZ_unitig_0_quiver_consensus_6724955_6722085.
- Tetrahydrofolate + S-Aminomethyldihydrolipoylprotein => NH3 + 5-10-Methylenetetrahydrofolate + Dihydrolipolprotein in the cytosol. S-aminomethyldihydrolipoylprotein:(6S)-tetrahydrofolate aminomethyltransferase (ammonia-forming) (EC 2.1.2.10), encoded by gnl_DSMZ_unitig_0_quiver_consensus_5310882_5311973 or gnl_DSMZ_unitig_0_quiver_consensus_6727847_6726768.
- NAD + Dihydrolipolprotein <=> H+ + NADH + Lipoylprotein in the cytosol. dihydrolipoylprotein:NAD+ oxidoreductase (EC 1.8.1.4, 1.6.4.3), encoded by gnl_DSMZ_unitig_0_quiver_consensus_1889834_1891267 or gnl_DSMZ_unitig_0_quiver_consensus_2557396_2556020 or gnl_DSMZ_unitig_0_quiver_consensus_334214_335647 or gnl_DSMZ_unitig_0_quiver_consensus_3957172_3955823.

Genes: gnl_DSMZ_unitig_0_quiver_consensus_2559706_2558714, gnl_DSMZ_unitig_0_quiver_consensus_2608301_2609287, gnl_DSMZ_unitig_0_quiver_consensus_2607208_2608167, gnl_DSMZ_unitig_0_quiver_consensus_1889834_1891267, gnl_DSMZ_unitig_0_quiver_consensus_2557396_2556020, gnl_DSMZ_unitig_0_quiver_consensus_2558710_2557415, gnl_DSMZ_unitig_0_quiver_consensus_2609314_2610393, gnl_DSMZ_unitig_0_quiver_consensus_334214_335647, gnl_DSMZ_unitig_0_quiver_consensus_3957172_3955823, gnl_DSMZ_unitig_0_quiver_consensus_5306498_5309332, gnl_DSMZ_unitig_0_quiver_consensus_6724955_6722085, gnl_DSMZ_unitig_0_quiver_consensus_5310882_5311973, gnl_DSMZ_unitig_0_quiver_consensus_6727847_6726768, gnl_DSMZ_unitig_0_quiver_consensus_1885641_1888469, gnl_DSMZ_unitig_0_quiver_consensus_1888515_1889729

Subsystem: glycine biosynthesis II